One subsystem of GCF_000203855.3_ASM20385v3_genomic (zimmmermann-kogadeeva-group/GEMsembler), a genome-scale metabolic model of an organism or community that the file does not name: 21 reactions and 3 genes.

- ATP + 2'-Deoxy-5-hydroxymethylcytidine-5'-diphosphate ⇌ ADP + 2'-Deoxy-5-hydroxymethylcytidine-5'-triphosphate in the cytosol. ATP:2'-deoxy-5-hydroxymethylcytidine-5'-diphosphate phosphotransferase (EC 2.7.4.6), no gene assigned.
- ATP + UDP ⇌ ADP + UTP in the cytosol. ATP:UDP phosphotransferase (EC 2.7.4.6), no gene assigned.
- H+ + UTP + Formate → H2O + CO2 + dUTP in the cytosol. Anaerobic Uridine desoxribonucleotide-triphosphate reductase (EC 1.1.98.6), encoded by NC_004567.2_2613801_2611717.
- ATP + dUDP ⇌ ADP + dUTP in the cytosol. ATP:dUDP phosphotransferase (EC 2.7.4.6), no gene assigned.
- ATP + GDP ⇌ ADP + GTP in the cytosol. ATP:GDP phosphotransferase (EC 2.7.4.6), no gene assigned.
- ATP + NDP ⇌ ADP + NTP in the cytosol. ATP:nucleoside-diphosphate phosphotransferase (EC 2.7.4.6), no gene assigned.
- ATP + CDP ⇌ ADP + CTP in the cytosol. ATP:CDP phosphotransferase (EC 2.7.4.6), no gene assigned.
- H+ + Formate + CTP → H2O + CO2 + dCTP in the cytosol. Anaerobic Cytosine desoxribonucleotide-triphosphate reductase (EC 1.1.98.6), encoded by NC_004567.2_2613801_2611717.
- ATP + dCDP ⇌ ADP + dCTP in the cytosol. ATP:dCDP phosphotransferase (EC 2.7.4.6), no gene assigned.
- ATP + IDP ⇌ ADP + ITP in the cytosol. ATP:IDP phosphotransferase (EC 2.7.4.6), no gene assigned.
- ATP + dTDP ⇌ ADP + TTP in the cytosol. ATP:dTDP phosphotransferase (EC 2.7.4.6), no gene assigned.
- ATP + dIDP ⇌ ADP + dITP in the cytosol. ATP:dIDP phosphotransferase (EC 2.7.4.6), no gene assigned.
- H+ + ATP + Formate → H2O + CO2 + dATP in the cytosol. Anaerobic Adenosine desoxribonucleotide-triphosphate reductase (EC 1.1.98.6), encoded by NC_004567.2_2613801_2611717.
- ATP + dADP ⇌ ADP + dATP in the cytosol. ATP:dADP phosphotransferase (EC 2.7.4.6), no gene assigned.
- H+ + Formate + GTP → H2O + CO2 + dGTP in the cytosol. Anaerobic Guanine desoxribonucleotide-triphosphate reductase (EC 1.1.98.6), encoded by NC_004567.2_2613801_2611717.
- ATP + dGDP ⇌ ADP + dGTP in the cytosol. ATP:dGDP phosphotransferase (EC 2.7.4.6), no gene assigned.
- ADP + trdrd → H2O + dADP + trdox in the cytosol. 2'-Deoxyadenosine 5'-diphosphate:oxidized-thioredoxin 2'-oxidoreductase (EC 1.17.4.1), encoded by NC_004567.2_640506_638584 and NC_004567.2_638505_637567.
- H2O + trdox + 2'-Deoxyribonucleoside diphosphate ⇌ trdrd + Ribonucleoside diphosphate in the cytosol. 2'-Deoxyribonucleoside diphosphate:oxidized-thioredoxin 2'-oxidoreductase (EC 1.17.4.1), encoded by NC_004567.2_640506_638584 and NC_004567.2_638505_637567.
- GDP + trdrd → H2O + dGDP + trdox in the cytosol. 2'-Deoxyguanosine 5'-diphosphate:oxidized-thioredoxin 2'-oxidoreductase (EC 1.17.4.1), encoded by NC_004567.2_640506_638584 and NC_004567.2_638505_637567.
- UDP + trdrd → H2O + dUDP + trdox in the cytosol. 2'-Deoxyuridine 5'-diphosphate:oxidized-thioredoxin 2'-oxidoreductase (EC 1.17.4.1), encoded by NC_004567.2_640506_638584 and NC_004567.2_638505_637567.
- CDP + trdrd → H2O + dCDP + trdox in the cytosol. 2'-Deoxycytidine diphosphate:oxidized-thioredoxin 2'-oxidoreductase (EC 1.17.4.1), encoded by NC_004567.2_640506_638584 and NC_004567.2_638505_637567.

Subsystem: adenosine deoxyribonucleotides de novo biosynthesis II